# Biosynthesis of cofactors - Denitrificimonas caeni (part 1 of 2)
KEGG pathway dce01240
Organism: Denitrificimonas caeni (Prokaryotes > Bacteria > other Gammaproteobacteria > Denitrificimonas)
Genes are placed on KEGG's reference pathway by orthology. The organism may not use every step.
Class: Pathway map

[Heme biosynthesis, plants and bacteria, glutamate => heme (module M00121, complete in this genome)]
1) L-Glutamate => L-Glutamyl-tRNA(Glu). tRNA(Glu) + L-Glutamate + ATP <=> L-Glutamyl-tRNA(Glu) + Diphosphate + AMP (R05578, EC 6.1.1.17). Catalysed by glutamyl-tRNA synthetase: gltX (O6P33_08750).
2) L-Glutamyl-tRNA(Glu) => (S)-4-Amino-5-oxopentanoate. L-Glutamyl-tRNA(Glu) + NADPH + H+ <=> (S)-4-Amino-5-oxopentanoate + tRNA(Glu) + NADP+ (R04109, EC 1.2.1.70). Catalysed by glutamyl-tRNA reductase: hemA (O6P33_05385).
3) (S)-4-Amino-5-oxopentanoate => 5-Aminolevulinate. 5-Aminolevulinate <=> (S)-4-Amino-5-oxopentanoate (R02272, EC 5.4.3.8). Catalysed by glutamate-1-semialdehyde 2,1-aminomutase: hemL (O6P33_00105).
4) 5-Aminolevulinate => Porphobilinogen. 2 5-Aminolevulinate <=> Porphobilinogen + 2 H2O (R00036, EC 4.2.1.24). Catalysed by porphobilinogen synthase: hemB (O6P33_03330).
5) Porphobilinogen => Hydroxymethylbilane. 4 Porphobilinogen + H2O <=> Hydroxymethylbilane + 4 Ammonia (R00084, EC 2.5.1.61). Catalysed by hydroxymethylbilane synthase: hemC (O6P33_00190).
6) Hydroxymethylbilane => Uroporphyrinogen III. Hydroxymethylbilane <=> Uroporphyrinogen III + H2O (R03165, EC 4.2.1.75). Catalysed by uroporphyrinogen-III synthase: O6P33_00195.
7) Uroporphyrinogen III => Coproporphyrinogen III. Uroporphyrinogen III <=> Coproporphyrinogen III + 4 CO2 (R03197, EC 4.1.1.37). Catalysed by uroporphyrinogen decarboxylase: hemE (O6P33_01970).
8) Coproporphyrinogen III => Protoporphyrinogen IX. Coproporphyrinogen III + Oxygen <=> Protoporphyrinogen IX + 2 CO2 + 2 H2O (R03220, EC 1.3.3.3). Catalysed by coproporphyrinogen III oxidase: hemF (O6P33_03050). Alternatively: Coproporphyrinogen III + 2 S-Adenosyl-L-methionine <=> Protoporphyrinogen IX + 2 CO2 + 2 L-Methionine + 2 5'-Deoxyadenosine (R06895, EC 1.3.98.3). Catalysed by oxygen-independent coproporphyrinogen III oxidase: hemN (O6P33_06605), hemN (O6P33_08195).
9) Protoporphyrinogen IX => Protoporphyrin. Protoporphyrinogen IX + 3 Acceptor <=> Protoporphyrin + 3 Reduced acceptor (R12605, EC 1.3.99.-). Catalysed by protoporphyrinogen IX oxidase: hemJ (O6P33_00940).
10) Protoporphyrin => Heme. Protoporphyrin + Fe2+ <=> Heme + 2 H+ (R00310, EC 4.98.1.1). Catalysed by protoporphyrin/coproporphyrin ferrochelatase: hemH (O6P33_04055).

[Pimeloyl-ACP biosynthesis, BioC-BioH pathway, malonyl-ACP => pimeloyl-ACP (module M00572, complete in this genome)]
1) Malonyl-[acyl-carrier protein] => Malonyl-[acp] methyl ester. S-Adenosyl-L-methionine + Malonyl-[acyl-carrier protein] <=> S-Adenosyl-L-homocysteine + Malonyl-[acp] methyl ester (R09543, EC 2.1.1.197). Catalysed by malonyl-CoA O-methyltransferase: bioC (O6P33_01775).
2) Malonyl-[acp] methyl ester => 3-Ketoglutaryl-[acp] methyl ester. Malonyl-[acp] methyl ester + Malonyl-[acyl-carrier protein] <=> 3-Ketoglutaryl-[acp] methyl ester + CO2 + Acyl-carrier protein (R10115, EC 2.3.1.179, 2.3.1.41). Catalysed by 3-oxoacyl-[acyl-carrier-protein] synthase I: fabB (O6P33_08050); 3-oxoacyl-[acyl-carrier-protein] synthase II: fabF (O6P33_05055).
3) 3-Ketoglutaryl-[acp] methyl ester => 3-Hydroxyglutaryl-[acp] methyl ester. 3-Ketoglutaryl-[acp] methyl ester + NADPH + H+ <=> 3-Hydroxyglutaryl-[acp] methyl ester + NADP+ (R10116, EC 1.1.1.100). Catalysed by 3-oxoacyl-[acyl-carrier protein] reductase: O6P33_02910, fabG (O6P33_04665), fabG (O6P33_05045), O6P33_11750.
4) 3-Hydroxyglutaryl-[acp] methyl ester => Enoylglutaryl-[acp] methyl ester. 3-Hydroxyglutaryl-[acp] methyl ester <=> Enoylglutaryl-[acp] methyl ester + H2O (R10117, EC 4.2.1.59). Catalysed by 3-hydroxyacyl-[acyl-carrier-protein] dehydratase: fabZ (O6P33_11530).
5) Enoylglutaryl-[acp] methyl ester => Glutaryl-[acp] methyl ester. Enoylglutaryl-[acp] methyl ester + NADPH + H+ <=> Glutaryl-[acp] methyl ester + NADP+ (R10118, EC 1.3.1.10). Catalysed by enoyl-[acyl-carrier protein] reductase I: fabI (O6P33_08235).
6) Glutaryl-[acp] methyl ester => 3-Ketopimeloyl-[acp] methyl ester. Glutaryl-[acp] methyl ester + Malonyl-[acyl-carrier protein] <=> 3-Ketopimeloyl-[acp] methyl ester + CO2 + Acyl-carrier protein (R10119, EC 2.3.1.179, 2.3.1.41). Catalysed by 3-oxoacyl-[acyl-carrier-protein] synthase I: fabB; 3-oxoacyl-[acyl-carrier-protein] synthase II: fabF.
7) 3-Ketopimeloyl-[acp] methyl ester => 3-Hydroxypimeloyl-[acp] methyl ester. 3-Ketopimeloyl-[acp] methyl ester + NADPH + H+ <=> 3-Hydroxypimeloyl-[acp] methyl ester + NADP+ (R10120, EC 1.1.1.100). Catalysed by 3-oxoacyl-[acyl-carrier protein] reductase: O6P33_02910, fabG, O6P33_11750.
8) 3-Hydroxypimeloyl-[acp] methyl ester => Enoylpimeloyl-[acp] methyl ester. 3-Hydroxypimeloyl-[acp] methyl ester <=> Enoylpimeloyl-[acp] methyl ester + H2O (R10121, EC 4.2.1.59). Catalysed by 3-hydroxyacyl-[acyl-carrier-protein] dehydratase: fabZ.
9) Enoylpimeloyl-[acp] methyl ester => Pimeloyl-[acyl-carrier protein] methyl ester. Enoylpimeloyl-[acp] methyl ester + NADPH + H+ <=> Pimeloyl-[acyl-carrier protein] methyl ester + NADP+ (R10122, EC 1.3.1.10). Catalysed by enoyl-[acyl-carrier protein] reductase I: fabI.
10) Pimeloyl-[acyl-carrier protein] methyl ester => Pimeloyl-[acyl-carrier protein]. Pimeloyl-[acyl-carrier protein] methyl ester + H2O <=> Pimeloyl-[acyl-carrier protein] + Methanol (R09725, EC 3.1.1.85). Catalysed by pimeloyl-[acyl-carrier protein] methyl ester esterase: O6P33_01780.

[Riboflavin biosynthesis, plants and bacteria, GTP => riboflavin/FMN/FAD (module M00125, complete in this genome)]
1) GTP => 2,5-Diamino-6-(5-phospho-D-ribosylamino)pyrimidin-4(3H)-one. GTP + 4 H2O <=> Formate + 2,5-Diamino-6-(5-phospho-D-ribosylamino)pyrimidin-4(3H)-one + 2 Orthophosphate (R00425, EC 3.5.4.25). Catalysed by GTP cyclohydrolase II: ribA (O6P33_12295); 3,4-dihydroxy 2-butanone 4-phosphate synthase / GTP cyclohydrolase II: ribBA (O6P33_05540).
2) 2,5-Diamino-6-(5-phospho-D-ribosylamino)pyrimidin-4(3H)-one => 5-Amino-6-(5'-phosphoribosylamino)uracil. 2,5-Diamino-6-(5-phospho-D-ribosylamino)pyrimidin-4(3H)-one + H2O <=> 5-Amino-6-(5'-phosphoribosylamino)uracil + Ammonia (R03459, EC 3.5.4.26). Catalysed by diaminohydroxyphosphoribosylaminopyrimidine deaminase / 5-amino-6-(5-phosphoribosylamino)uracil reductase: ribD (O6P33_05575).
3) 5-Amino-6-(5'-phosphoribosylamino)uracil => 5-Amino-6-(5'-phospho-D-ribitylamino)uracil. 5-Amino-6-(5'-phospho-D-ribitylamino)uracil + NADP+ <=> 5-Amino-6-(5'-phosphoribosylamino)uracil + NADPH + H+ (R03458, EC 1.1.1.193). Catalysed by diaminohydroxyphosphoribosylaminopyrimidine deaminase / 5-amino-6-(5-phosphoribosylamino)uracil reductase: ribD.
4) 5-Amino-6-(5'-phospho-D-ribitylamino)uracil => 5-Amino-6-(1-D-ribitylamino)uracil. 5-Amino-6-(5'-phospho-D-ribitylamino)uracil + H2O <=> 5-Amino-6-(1-D-ribitylamino)uracil + Orthophosphate (R07280, EC 3.1.3.104). Catalysed by FMN hydrolase / 5-amino-6-(5-phospho-D-ribitylamino)uracil phosphatase: O6P33_00110.
5) New starting compound: D-Ribulose 5-phosphate => L-3,4-Dihydroxybutan-2-one 4-phosphate. D-Ribulose 5-phosphate <=> L-3,4-Dihydroxybutan-2-one 4-phosphate + Formate (R07281, EC 4.1.99.12). Catalysed by 3,4-dihydroxy 2-butanone 4-phosphate synthase / GTP cyclohydrolase II: ribBA.
6) 5-Amino-6-(1-D-ribitylamino)uracil + L-3,4-Dihydroxybutan-2-one 4-phosphate => 6,7-Dimethyl-8-(D-ribityl)lumazine. 5-Amino-6-(1-D-ribitylamino)uracil + L-3,4-Dihydroxybutan-2-one 4-phosphate <=> 6,7-Dimethyl-8-(D-ribityl)lumazine + 2 H2O + Orthophosphate (R04457, EC 2.5.1.78). Catalysed by 6,7-dimethyl-8-ribityllumazine synthase: ribE (O6P33_05545).
7) 6,7-Dimethyl-8-(D-ribityl)lumazine => Riboflavin. 2 6,7-Dimethyl-8-(D-ribityl)lumazine <=> Riboflavin + 5-Amino-6-(1-D-ribitylamino)uracil (R00066, EC 2.5.1.9). Catalysed by riboflavin synthase: O6P33_05535.
8) Riboflavin => FMN. ATP + Riboflavin <=> ADP + FMN (R00549, EC 2.7.1.26). Catalysed by riboflavin kinase / FMN adenylyltransferase: ribF (O6P33_04700).
9) FMN => FAD. ATP + FMN <=> Diphosphate + FAD (R00161, EC 2.7.7.2). Catalysed by riboflavin kinase / FMN adenylyltransferase: ribF.

[Ubiquinone biosynthesis, prokaryotes, chorismate (+ polyprenyl-PP) => ubiquinol (module M00117, complete in this genome)]
1) Chorismate <=> 4-Hydroxybenzoate. 4-Hydroxybenzoate + Pyruvate <=> Chorismate (R01302, EC 4.1.3.40). Catalysed by chorismate lyase: O6P33_01570.
2) 4-Hydroxybenzoate + all-trans-Polyprenyl diphosphate => 4-Hydroxy-3-polyprenylbenzoate. all-trans-Polyprenyl diphosphate + 4-Hydroxybenzoate <=> 4-Hydroxy-3-polyprenylbenzoate + Diphosphate (R05000, EC 2.5.1.39). Catalysed by 4-hydroxybenzoate polyprenyltransferase: ubiA (O6P33_01575).
3) 4-Hydroxy-3-polyprenylbenzoate => 2-Polyprenylphenol. 2-Polyprenylphenol + CO2 <=> 4-Hydroxy-3-polyprenylbenzoate (R04985, EC 4.1.1.98). Catalysed by 4-hydroxy-3-polyprenylbenzoate decarboxylase: ubiD (O6P33_01860); flavin prenyltransferase: ubiX (O6P33_03455).
4) 2-Polyprenylphenol => 2-Polyprenyl-6-hydroxyphenol. 2-Polyprenylphenol + NADPH + H+ + Oxygen <=> 2-Polyprenyl-6-hydroxyphenol + NADP+ + H2O (R08768, EC 1.14.13.240). Catalysed by 2-polyprenylphenol 6-hydroxylase: O6P33_02575.
5) 2-Polyprenyl-6-hydroxyphenol => 2-Polyprenyl-6-methoxyphenol. 2-Polyprenyl-6-hydroxyphenol + S-Adenosyl-L-methionine <=> 2-Polyprenyl-6-methoxyphenol + S-Adenosyl-L-homocysteine (R08769, EC 2.1.1.222). Catalysed by 2-polyprenyl-6-hydroxyphenyl methylase / 3-demethylubiquinone-9 3-methyltransferase: ubiG (O6P33_08690).
6) 2-Polyprenyl-6-methoxyphenol => 2-Methoxy-6-all-trans-polyprenyl-1,4-benzoquinol. 2-Polyprenyl-6-methoxyphenol + Oxygen <=> 2-Methoxy-6-all-trans-polyprenyl-1,4-benzoquinol + H2O (R12658, EC 1.14.13.-). Catalysed by 2-octaprenyl-6-methoxyphenol hydroxylase: ubiH (O6P33_02585).
7) 2-Methoxy-6-all-trans-polyprenyl-1,4-benzoquinol => 5-Methoxy-2-methyl-3-(all-trans-polyprenyl)benzene-1,4-diol. S-Adenosyl-L-methionine + 2-Methoxy-6-all-trans-polyprenyl-1,4-benzoquinol <=> S-Adenosyl-L-homocysteine + 5-Methoxy-2-methyl-3-(all-trans-polyprenyl)benzene-1,4-diol (R09737, EC 2.1.1.201). Catalysed by demethylmenaquinone methyltransferase / 2-methoxy-6-polyprenyl-1,4-benzoquinol methylase: ubiE (O6P33_00545).
8) 5-Methoxy-2-methyl-3-(all-trans-polyprenyl)benzene-1,4-diol => 3-Demethylubiquinol. 5-Methoxy-2-methyl-3-(all-trans-polyprenyl)benzene-1,4-diol + Reduced acceptor + Oxygen <=> 3-Demethylubiquinol + Acceptor + H2O (R12067, EC 1.14.99.60). Catalysed by 3-demethoxyubiquinol 3-hydroxylase: coq7 (O6P33_03860).
9) 3-Demethylubiquinol => Ubiquinol. S-Adenosyl-L-methionine + 3-Demethylubiquinol <=> S-Adenosyl-L-homocysteine + Ubiquinol (R12657, EC 2.1.1.64). Catalysed by 2-polyprenyl-6-hydroxyphenyl methylase / 3-demethylubiquinone-9 3-methyltransferase: ubiG.

[Siroheme biosynthesis, glutamyl-tRNA => siroheme (module M00846, complete in this genome)]
1) L-Glutamyl-tRNA(Glu) => (S)-4-Amino-5-oxopentanoate. Reaction R04109 (hemA), as in step 2 of module M00121.
2) (S)-4-Amino-5-oxopentanoate => 5-Aminolevulinate. Reaction R02272 (hemL), as in step 3 of module M00121.
3) 5-Aminolevulinate => Porphobilinogen. Reaction R00036 (hemB), as in step 4 of module M00121.
4) Porphobilinogen => Hydroxymethylbilane. Reaction R00084 (hemC), as in step 5 of module M00121.
5) Hydroxymethylbilane => Uroporphyrinogen III. Reaction R03165 (O6P33_00195), as in step 6 of module M00121.
6) Uroporphyrinogen III => Precorrin 2. 2 S-Adenosyl-L-methionine + Uroporphyrinogen III <=> 2 S-Adenosyl-L-homocysteine + Precorrin 2 (R03194, EC 2.1.1.107). Catalysed by uroporphyrin-III C-methyltransferase / precorrin-2 dehydrogenase / sirohydrochlorin ferrochelatase: cysG (O6P33_10575); uroporphyrin-III C-methyltransferase: cobA (O6P33_01725), cobA (O6P33_06735); uroporphyrin-III C-methyltransferase: O6P33_00200.
7) Precorrin 2 => Sirohydrochlorin. Precorrin 2 + NAD+ <=> Sirohydrochlorin + NADH + H+ (R03947, EC 1.3.1.76). Catalysed by uroporphyrin-III C-methyltransferase / precorrin-2 dehydrogenase / sirohydrochlorin ferrochelatase: cysG.
8) Sirohydrochlorin => Siroheme. Siroheme + 2 H+ <=> Fe2+ + Sirohydrochlorin (R02864, EC 4.99.1.4). Catalysed by uroporphyrin-III C-methyltransferase / precorrin-2 dehydrogenase / sirohydrochlorin ferrochelatase: cysG.

[Ubiquinone biosynthesis, O2-independent, prokaryotes, chorismate (+ polyprenyl-PP) => ubiquinol (module M00989, complete in this genome)]
1) Chorismate <=> 4-Hydroxybenzoate. Reaction R01302 (O6P33_01570), as in step 1 of module M00117.
2) 4-Hydroxybenzoate + all-trans-Polyprenyl diphosphate => 4-Hydroxy-3-polyprenylbenzoate. Reaction R05000 (ubiA), as in step 2 of module M00117.
3) 4-Hydroxy-3-polyprenylbenzoate => 2-Polyprenylphenol. Reaction R04985 (ubiD, ubiX), as in step 3 of module M00117.
4) 2-Polyprenylphenol => 2-Polyprenyl-6-hydroxyphenol. 2-Polyprenylphenol + Prephenate + Acceptor <=> 2-Polyprenyl-6-hydroxyphenol + Phenylpyruvate + CO2 + Reduced acceptor (R13439, EC 1.97.1.15). Catalysed by 2-(all-trans-polyprenyl)phenol 6-hydroxylase (prephenate) UbiU: O6P33_09925; 2-(all-trans-polyprenyl)phenol 6-hydroxylase (prephenate) UbiV: O6P33_09930.
5) 2-Polyprenyl-6-hydroxyphenol => 2-Polyprenyl-6-methoxyphenol. Reaction R08769 (ubiG), as in step 5 of module M00117.
6) 2-Polyprenyl-6-methoxyphenol => 2-Methoxy-6-all-trans-polyprenyl-1,4-benzoquinol. 2-Polyprenyl-6-methoxyphenol + Prephenate + Acceptor <=> 2-Methoxy-6-all-trans-polyprenyl-1,4-benzoquinol + Phenylpyruvate + CO2 + Reduced acceptor (R13440, EC 1.97.1.15). Catalysed by 2-(all-trans-polyprenyl)phenol 6-hydroxylase (prephenate) UbiU: O6P33_09925; 2-(all-trans-polyprenyl)phenol 6-hydroxylase (prephenate) UbiV: O6P33_09930.
7) 2-Methoxy-6-all-trans-polyprenyl-1,4-benzoquinol => 5-Methoxy-2-methyl-3-(all-trans-polyprenyl)benzene-1,4-diol. Reaction R09737 (ubiE), as in step 7 of module M00117.
8) 5-Methoxy-2-methyl-3-(all-trans-polyprenyl)benzene-1,4-diol => 3-Demethylubiquinol. 5-Methoxy-2-methyl-3-(all-trans-polyprenyl)benzene-1,4-diol + Prephenate + Acceptor <=> 3-Demethylubiquinol + Phenylpyruvate + CO2 + Reduced acceptor (R13441, EC 1.97.1.15). Catalysed by 2-(all-trans-polyprenyl)phenol 6-hydroxylase (prephenate) UbiU: O6P33_09925; 2-(all-trans-polyprenyl)phenol 6-hydroxylase (prephenate) UbiV: O6P33_09930.
9) 3-Demethylubiquinol => Ubiquinol. Reaction R12657 (ubiG), as in step 9 of module M00117.

[Pyridoxal phosphate biosynthesis, erythrose-4P => pyridoxal-P (module M00124, complete in this genome)]
1) D-Erythrose 4-phosphate <=> 4-Phospho-D-erythronate. D-Erythrose 4-phosphate + NAD+ + H2O <=> 4-Phospho-D-erythronate + NADH + H+ (R01825, EC 1.2.1.72). Catalysed by D-erythrose 4-phosphate dehydrogenase: epd (O6P33_02820).
2) 4-Phospho-D-erythronate <=> 2-Oxo-3-hydroxy-4-phosphobutanoate. 4-Phospho-D-erythronate + NAD+ <=> 2-Oxo-3-hydroxy-4-phosphobutanoate + NADH + H+ (R04210, EC 1.1.1.290). Catalysed by erythronate-4-phosphate dehydrogenase: pdxB (O6P33_06960).
3) 2-Oxo-3-hydroxy-4-phosphobutanoate <=> O-Phospho-4-hydroxy-L-threonine. O-Phospho-4-hydroxy-L-threonine + 2-Oxoglutarate <=> 2-Oxo-3-hydroxy-4-phosphobutanoate + L-Glutamate (R05085, EC 2.6.1.52). Catalysed by phosphoserine aminotransferase: serC (O6P33_08670).
4) O-Phospho-4-hydroxy-L-threonine => 2-Amino-3-oxo-4-phosphonooxybutyrate. O-Phospho-4-hydroxy-L-threonine + NAD+ <=> 2-Amino-3-oxo-4-phosphonooxybutyrate + NADH + H+ (R05681, EC 1.1.1.262). Catalysed by 4-hydroxythreonine-4-phosphate dehydrogenase: pdxA (O6P33_01020).
5) 2-Amino-3-oxo-4-phosphonooxybutyrate => 3-Amino-2-oxopropyl phosphate. 2-Amino-3-oxo-4-phosphonooxybutyrate <=> 3-Amino-2-oxopropyl phosphate + CO2 (R07406, EC 1.1.1.262). Catalysed by 4-hydroxythreonine-4-phosphate dehydrogenase: pdxA.
6) 3-Amino-2-oxopropyl phosphate => Pyridoxine phosphate. 3-Amino-2-oxopropyl phosphate + 1-Deoxy-D-xylulose 5-phosphate <=> Pyridoxine phosphate + Orthophosphate + 2 H2O (R05838, EC 2.6.99.2). Catalysed by pyridoxine 5-phosphate synthase: pdxJ (O6P33_09835).
7) Pyridoxine phosphate => Pyridoxal phosphate. Pyridoxine phosphate + Oxygen <=> Hydrogen peroxide + Pyridoxal phosphate (R00278, EC 1.4.3.5). Catalysed by pyridoxamine 5'-phosphate oxidase: pdxH (O6P33_09200).

[Pyrimidine ribonucleotide biosynthesis, UMP => UDP/UTP,CDP/CTP (module M00052, complete in this genome)]
1) UMP <=> UDP. ATP + UMP <=> ADP + UDP (R00158, EC 2.7.4.22). Catalysed by uridylate kinase: pyrH (O6P33_11575).
2) UDP <=> UTP. ATP + UDP <=> ADP + UTP (R00156, EC 2.7.4.6). Catalysed by nucleoside-diphosphate kinase: ndk (O6P33_06445).
3) UTP => CTP. ATP + UTP + Ammonia <=> ADP + Orthophosphate + CTP (R00571, EC 6.3.4.2). Catalysed by CTP synthase: O6P33_07075. Alternatively: ATP + UTP + L-Glutamine + H2O <=> ADP + Orthophosphate + CTP + L-Glutamate (R00573, EC 6.3.4.2). Catalysed by CTP synthase: O6P33_07075.
4) CTP <=> CDP. ATP + CDP <=> ADP + CTP (R00570, EC 2.7.4.6). Catalysed by nucleoside-diphosphate kinase: ndk.

[NAD biosynthesis, aspartate => quinolinate => NAD (module M00115, complete in this genome)]
1) L-Aspartate => Iminoaspartate. L-Aspartate + Oxygen <=> Iminoaspartate + Hydrogen peroxide (R00481, EC 1.4.3.16). Catalysed by L-aspartate oxidase: nadB (O6P33_09900).
2) Iminoaspartate => Quinolinate. Quinolinate + 2 H2O + Orthophosphate <=> Iminoaspartate + Glycerone phosphate (R04292, EC 2.5.1.72). Catalysed by quinolinate synthase: nadA (O6P33_11815).
3) Quinolinate => Nicotinate D-ribonucleotide. Nicotinate D-ribonucleotide + Diphosphate + CO2 <=> Quinolinate + 5-Phospho-alpha-D-ribose 1-diphosphate (R03348, EC 2.4.2.19). Catalysed by nicotinate-nucleotide pyrophosphorylase (carboxylating): nadC (O6P33_03930).
4) Nicotinate D-ribonucleotide => Deamino-NAD+. ATP + Nicotinate D-ribonucleotide <=> Diphosphate + Deamino-NAD+ (R03005, EC 2.7.7.18). Catalysed by nicotinate-nucleotide adenylyltransferase: nadD (O6P33_06285).
5) Deamino-NAD+ => NAD+. ATP + Deamino-NAD+ + L-Glutamine + H2O <=> AMP + Diphosphate + NAD+ + L-Glutamate (R00257, EC 6.3.5.1). Catalysed by NAD+ synthase (glutamine-hydrolysing): O6P33_11755.

[Pantothenate biosynthesis, valine/L-aspartate => pantothenate (module M00119, complete in this genome)]
1) L-Valine <=> 3-Methyl-2-oxobutanoic acid. L-Valine + 2-Oxoglutarate <=> 3-Methyl-2-oxobutanoic acid + L-Glutamate (R01214, EC 2.6.1.42). Catalysed by branched-chain amino acid aminotransferase: O6P33_03895.
2) 3-Methyl-2-oxobutanoic acid => 2-Dehydropantoate. 5,10-Methylenetetrahydrofolate + 3-Methyl-2-oxobutanoic acid + H2O <=> Tetrahydrofolate + 2-Dehydropantoate (R01226, EC 2.1.2.11). Catalysed by 3-methyl-2-oxobutanoate hydroxymethyltransferase: panB (O6P33_11890).
3) 2-Dehydropantoate => (R)-Pantoate. (R)-Pantoate + NADP+ <=> 2-Dehydropantoate + NADPH + H+ (R02472, EC 1.1.1.169). Catalysed by 2-dehydropantoate 2-reductase: O6P33_07905, O6P33_12840.
4) New starting compound: L-Aspartate => beta-Alanine. L-Aspartate <=> beta-Alanine + CO2 (R00489, EC 4.1.1.11). Catalysed by aspartate 1-decarboxylase: O6P33_11900.
5) (R)-Pantoate + beta-Alanine => Pantothenate. ATP + (R)-Pantoate + beta-Alanine <=> AMP + Diphosphate + Pantothenate (R02473, EC 6.3.2.1). Catalysed by pantoate--beta-alanine ligase: panC (O6P33_11895).

[Coenzyme A biosynthesis, pantothenate => CoA (module M00120, complete in this genome)]
1) Pantothenate => D-4'-Phosphopantothenate. ATP + Pantothenate <=> ADP + D-4'-Phosphopantothenate (R03018, EC 2.7.1.33). Catalysed by type III pantothenate kinase: O6P33_00875.
2) D-4'-Phosphopantothenate => (R)-4'-Phosphopantothenoyl-L-cysteine. CTP + D-4'-Phosphopantothenate + L-Cysteine <=> CMP + Diphosphate + (R)-4'-Phosphopantothenoyl-L-cysteine (R04231, EC 6.3.2.5). Catalysed by phosphopantothenoylcysteine decarboxylase / phosphopantothenate---cysteine ligase: coaBC (O6P33_01090).
3) (R)-4'-Phosphopantothenoyl-L-cysteine => Pantetheine 4'-phosphate. (R)-4'-Phosphopantothenoyl-L-cysteine <=> Pantetheine 4'-phosphate + CO2 (R03269, EC 4.1.1.36). Catalysed by phosphopantothenoylcysteine decarboxylase / phosphopantothenate---cysteine ligase: coaBC.
4) Pantetheine 4'-phosphate => Dephospho-CoA. ATP + Pantetheine 4'-phosphate <=> Diphosphate + Dephospho-CoA (R03035, EC 2.7.7.3). Catalysed by pantetheine-phosphate adenylyltransferase: coaD (O6P33_02395).
